One subsystem of AGORA2 Bacillus cereus BAG5X1 1, a genome-scale metabolic model of Bacillus cereus BAG5X1 1, version 2.01: 36 reactions and 75 genes.

reaction | equation | compartment | EC | gene rule | PMID
6-phospho-beta-glucosidase | H2O + Salicin 6-phosphate => 2-(Hydroxymethyl)phenol + D-Glucose 6-phosphate | cytosol | 3.2.1.86 | WP_002198843.1 or IEE_RS01475 or IEE_RS09490 or IEE_RS03330 or WP_002199046.1 or WP_002199047.1 or IEE_RS03335 or WP_002111102.1 | -
alpha-D-Glucose 6-phosphate ketol-isomerase | D-Glucose 6-phosphate <=> beta-D-glucose 6-phosphate | cytosol | 5.3.1.9 | WP_002198991.1 or IEE_RS02790 | -
beta-D-Glucose 6-phosphate ketol-isomerase | beta-D-glucose 6-phosphate <=> D-Fructose 6-phosphate | cytosol | 5.3.1.9 | WP_002198991.1 or IEE_RS02790 | -
Phosphofructokinase | ATP + D-Fructose 6-phosphate => ADP + D-Fructose 1,6-bisphosphate + H+ | cytosol | 2.7.1.11 | 1053189.3.878_22.peg | -
Fructose-Bisphosphate Aldolase | D-Fructose 1,6-bisphosphate <=> Dihydroxyacetone phosphate + Glyceraldehyde 3-phosphate | cytosol | 4.1.2.13 | 1053189.3.159_5.peg | -
Triose-Phosphate Isomerase | Dihydroxyacetone phosphate <=> Glyceraldehyde 3-phosphate | cytosol | 5.3.1.1 | 1053189.3.365_45.peg | -
glyceraldehyde-3-phosphate dehydrogenase (NADP+) irreversible | Glyceraldehyde 3-phosphate + H2O + NADP+ => 3-Phospho-D-glycerate + 2 H+ + NADPH | cytosol | - | IEE_RS21650 | -
Phosphoglycerate Kinase | 3-Phospho-D-glycerate + ATP <=> 3-Phospho-D-glyceroyl phosphate + ADP | cytosol | 2.7.2.3 | 1053189.3.364_30.peg | -
Diphosphoglyceromutase | 3-Phospho-D-glyceroyl phosphate <=> 2,3-bisphosphonato-D-glycerate(5-) + H+ | cytosol | 5.4.2.4 | IEE_RS05990 | -
Glyceraldehyde-3-Phosphate Dehydrogenase | Glyceraldehyde 3-phosphate + NAD+ + phosphate <=> 3-Phospho-D-glyceroyl phosphate + H+ + NADH | cytosol | 1.2.1.12, 1.2.1.59 | 1053189.3.363_11.peg | -
D-Glyceraldehyde-3-phosphate:NADP+ oxidoreductase(phosphorylating) | Glyceraldehyde 3-phosphate + NADP+ + phosphate <=> 3-Phospho-D-glyceroyl phosphate + H+ + NADPH | cytosol | 1.2.1.13, 1.2.1.59 | 1053189.3.4451_12.peg or 1053189.3.895_15.peg | -
Phosphoglycerate Mutase | D-Glycerate 2-phosphate <=> 3-Phospho-D-glycerate | cytosol | 5.4.2.1, 5.4.2.11, 5.4.2.12 | 1053189.3.1733_33.peg or 1053189.3.2873_33.peg or 1053189.3.366_34.peg | -
Fructose-Bisphosphatase | D-Fructose 1,6-bisphosphate + H2O => D-Fructose 6-phosphate + phosphate | cytosol | 3.1.3.11 | 1053189.3.161_10.peg or 1053189.3.503_10.peg | -
Glucose-6-Phosphate Isomerase | D-Glucose 6-phosphate <=> D-Fructose 6-phosphate | cytosol | 5.3.1.9 | 1053189.3.565_27.peg | -
Phosphoglucomutase | D-Glucose 1-phosphate <=> D-Glucose 6-phosphate | cytosol | 5.4.2.2, 5.4.2.5, 5.4.2.8 | WP_002198982.1 | -
Salicin 6 phosphate glucohydrolase | H2O + Salicin 6-phosphate => 2-(Hydroxymethyl)phenol + beta-D-glucose 6-phosphate | cytosol | 3.2.1.86 | (WP_002198843.1 or WP_002199046.1 or WP_002111102.1 or IEE_RS03335 or WP_002199047.1 or IEE_RS03330 or IEE_RS09490 or IEE_RS01475) or (WP_002198843.1 or WP_002199046.1 or IEE_RS03335 or WP_002199047.1 or WP_002111102.1 or IEE_RS01475 or IEE_RS03330 or IEE_RS09490) | -
Arbutin 6-phosphate glucohydrolase | Arbutin 6-phosphate + H2O => D-Glucose 6-phosphate + Hydroquinone | cytosol | 3.2.1.86 | IEE_RS03330 or IEE_RS09490 or IEE_RS01475 or WP_002199046.1 or WP_002111102.1 or IEE_RS03335 or WP_002199047.1 or WP_002198843.1 | -
Arbutin 6-phosphate glucohydrolase | Arbutin 6-phosphate + H2O => beta-D-glucose 6-phosphate + Hydroquinone | cytosol | 3.2.1.86 | (WP_002111102.1 or IEE_RS03335 or WP_002199047.1 or WP_002199046.1 or IEE_RS09490 or IEE_RS03330 or IEE_RS01475 or WP_002198843.1) or (WP_002198843.1 or IEE_RS01475 or IEE_RS03330 or IEE_RS09490 or IEE_RS03335 or WP_002199047.1 or WP_002111102.1 or WP_002199046.1) | -
alcohol dehydrogenase (ethanol) | Ethanol + NAD+ <=> Acetaldehyde + H+ + NADH | cytosol | 1.1.1.1, 1.1.1.71 | (IEE_RS15025 or IEE_RS05485 or WP_002199765.1 or WP_002201511.1 or IEE_RS13250 or WP_002200329.1 or WP_002200656.1) or (WP_002200656.1 or WP_002200329.1 or IEE_RS13250 or WP_002201511.1 or WP_002199765.1 or IEE_RS05485 or IEE_RS15025) | -
Aldehyde Dehydrogenase (Acetaldehyde, NAD) | Acetaldehyde + H2O + NAD+ => Acetate + 2 H+ + NADH | cytosol | 1.2.1.3, 1.2.1.5 | IEE_RS10105 or IEE_RS19440 or WP_002201280.1 or IEE_RS09570 or WP_002201608.1 or WP_002200612.1 | -
Acetyl Coenzyme A Synthetase | Acetate + ATP + CoA => Acetyl-CoA + AMP + Diphosphate | cytosol | 6.2.1.1 | IEE_RS04015 | -
pyruvate dehydrogenase (dihydrolipoamide) reversible | S-Acetyldihydrolipoamide + CoA <=> Acetyl-CoA + dihydrolipoamide | cytosol | 2.3.1.12 | IEE_RS07460 | -
pyruvate dehydrogenase (dihydrolipoamide dehydrogenase) | dihydrolipoamide + NAD+ => H+ + lipoamide + NADH | cytosol | 1.8.1.4 | IEE_RS06500 or (IEE_RS13735 or IEE_RS07465) | -
Thiamin diphosphate carboxylase | Acetaldehyde + Thiamine diphosphate <=> Hydroxy ethyl Thiamin diphosphate | cytosol | - | IEE_RS13505 or IEE_RS13505 | -
aldehyde dehydrogenase D glyceraldehyde NAD | D-Glyceraldehyde + H2O + NAD+ => D-glycerate + 2 H+ + NADH | cytosol | - | WP_002200612.1 or WP_002201608.1 or IEE_RS09570 or IEE_RS19440 or WP_002201280.1 or IEE_RS10105 | -
6-phospho-beta-glucosidase | 6-Phospho-beta-D-glucosyl-(1,4)-D-glucose + H2O => D-Glucose 6-phosphate + D-glucose | cytosol | 3.2.1.86 | (WP_002198843.1 or WP_002199046.1 or WP_002199047.1 or IEE_RS03335 or WP_002111102.1 or IEE_RS01475 or IEE_RS03330 or IEE_RS09490) or (WP_002199047.1 or IEE_RS03335 or WP_002111102.1 or WP_002199046.1 or IEE_RS01475 or IEE_RS09490 or IEE_RS03330 or WP_002198843.1) | -
Hexokinase (D-Glucose:ATP) | ATP + D-glucose => ADP + D-Glucose 6-phosphate + H+ | cytosol | 2.7.1.1, 2.7.1.2 | WP_002199346.1 or IEE_RS06010 | -
Enolase | D-Glycerate 2-phosphate <=> H2O + Phosphoenolpyruvate | cytosol | 4.2.1.11 | 1053189.3.367_3.peg | -
Pyruvate Kinase | ADP + H+ + Phosphoenolpyruvate => ATP + Pyruvate | cytosol | 2.7.1.40 | 1053189.3.2086_36.peg or 1053189.3.879_36.peg | -
L-Lactate Dehydrogenase | L-lactate + NAD+ <=> H+ + NADH + Pyruvate | cytosol | 1.1.1.27 | (WP_002112560.1 or IEE_RS02930 or IEE_RS02315 or IEE_RS16485 or WP_033716664.1 or WP_002200872.1) or (WP_033716664.1 or WP_002200872.1 or IEE_RS16485 or IEE_RS02930 or WP_002112560.1 or IEE_RS02315) | -
phosphoenolpyruvate synthase | ATP + H2O + Pyruvate => AMP + 2 H+ + Phosphoenolpyruvate + phosphate | cytosol | 2.7.9.2 | WP_002199999.1 or IEE_RS11240 | -
fructose-1-phosphate kinase | ATP + D-Fructose 1-phosphate => ADP + D-Fructose 1,6-bisphosphate + H+ | cytosol | 2.7.1.56 | ((WP_002200798.1 or IEE_RS16060) and (WP_002160825.1 or IEE_RS08740)) or (WP_002201073.1 or IEE_RS17710) | -
glucose-1-phosphate adenylyltransferase | ATP + D-Glucose 1-phosphate + H+ => ADP alpha-D-glucoside(2-) + Diphosphate | cytosol | 2.7.7.27 | IEE_RS02945 and (WP_002198994.1 or IEE_RS02940 or WP_002160052.1) | -
ATPD-glucose 6-phosphotransferase | ATP + beta D-glucose => ADP + beta-D-glucose 6-phosphate + H+ | cytosol | 2.7.1.1 | IEE_RS06010 or WP_002199346.1 | -
3-Phospho-D-erythronate hydro-lyase | 3-Phospho-D-erythronate <=> H2O + Phosphoenol-4-deoxy-3-tetrulosonate | cytosol | - | WP_002199002.1 or IEE_RS03015 | -
Phosphofructokinase | ATP + D-Tagatose 6-phosphate => ADP + H+ + D-Tagatose 1,6-biphosphate | cytosol | 2.7.1.11 | ((WP_002200798.1 or IEE_RS16060) and (WP_002160825.1 or IEE_RS08740)) or IEE_RS04450 or (IEE_RS26980 or IEE_RS26985 or WP_002009621.1) or WP_002107296.1 or (IEE_RS17710 or WP_002201073.1) | -

Genes: WP_002198843.1, IEE_RS01475, IEE_RS09490, IEE_RS03330, WP_002199046.1, WP_002199047.1, IEE_RS03335, WP_002111102.1, IEE_RS04015, IEE_RS15025, IEE_RS05485, WP_002199765.1, WP_002201511.1, IEE_RS13250, WP_002200329.1, WP_002200656.1, IEE_RS10105, IEE_RS19440, WP_002201280.1, IEE_RS09570, WP_002201608.1, WP_002200612.1, IEE_RS05990, IEE_RS21650, 1053189.3.367_3.peg, 1053189.3.159_5.peg, 1053189.3.161_10.peg, 1053189.3.503_10.peg, WP_002200798.1, IEE_RS16060, WP_002160825.1, IEE_RS08740, WP_002201073.1, IEE_RS17710, WP_002198991.1, IEE_RS02790, 1053189.3.363_11.peg, 1053189.3.4451_12.peg, 1053189.3.895_15.peg, IEE_RS02945, WP_002198994.1, IEE_RS02940, WP_002160052.1, WP_002199346.1, IEE_RS06010, WP_002112560.1, IEE_RS02930, IEE_RS02315, IEE_RS16485, WP_033716664.1, WP_002200872.1, IEE_RS07460, IEE_RS06500, IEE_RS13735, IEE_RS07465, WP_002199002.1, IEE_RS03015, 1053189.3.878_22.peg, IEE_RS04450, IEE_RS26980, IEE_RS26985, WP_002009621.1, WP_002107296.1, 1053189.3.565_27.peg, 1053189.3.364_30.peg, 1053189.3.1733_33.peg, 1053189.3.2873_33.peg, 1053189.3.366_34.peg, WP_002198982.1, WP_002199999.1, IEE_RS11240, 1053189.3.2086_36.peg, 1053189.3.879_36.peg, IEE_RS13505, 1053189.3.365_45.peg

Subsystem: Glycolysis/gluconeogenesis